sulfide oxidation III (to sulfite) in an organism or community that the file does not name
Subsystem of Oscillatoria-nigro-viridis (paromita98/RECONSTRUCTION-OF-GENOME-SCALE-METABOLIC-MODEL), a genome-scale metabolic model of an organism or community that the file does not name. It holds 3 reactions.

reaction | equation | compartment | EC | gene rule | PMID
rxn00565_c0: Sulfur:oxygen oxidoreductase | H2O + O2 + S -> H+ + Sulfite | cytosol | 1.13.11.18 | - | -
rxn14050_c0: S-sulfanylglutathione:oxygen oxidoreductase | H2O + O2 + S-Sulfanylglutathione -> 2 H+ + GSH + Sulfite | cytosol | 1.13.11.18 | - | -
rxn15776_c0: R08677 | H+ + GSH + S <-> S-Sulfanylglutathione | cytosol | 1.13.11.18 | - | -